Lysine degradation in Desulfitobacterium dehalogenans ATCC 51507
Subsystem of KBase model GCF_000243155.2, a genome-scale metabolic model of Desulfitobacterium dehalogenans ATCC 51507. It holds 5 reactions and 9 genes.
The model file names no subsystems; reactions are grouped by the subsystem or pathway that their identifiers have in BiGG, VMH, KEGG or MetaCyc, so a group may be only a fragment of its pathway.

1. L-lysine carboxy-lyase (cadaverine-forming) (rxn00322_c0), EC 4.1.1.18
   L-Lysine + H+ -> CO2 + Cadaverine  (cytosol)
   Genes: DESDE_RS00795

2. 6-Amino-2-oxohexanoate cyclation (rxn02916_c0)
   2-Oxo-6-aminocaproate -> H2O + H+ + delta1-Piperideine-2-carboxylate  (cytosol)

3. L-Lysine 2,3-aminomutase (rxn00321_c0), EC 5.4.3.2
   L-Lysine <-> L-beta-Lysine  (cytosol)
   Genes: DESDE_RS06195 and DESDE_RS04795

4. Butanoyl-CoA:(acceptor) 2,3-oxidoreductase (rxn00868_c0), EC 1.3.1.44, 1.3.8.1
   NADH + H+ + Crotonyl-CoA -> NAD + Butyryl-CoA  (cytosol)
   Genes: DESDE_RS11275 and DESDE_RS11265 and DESDE_RS18900 and DESDE_RS17470 and DESDE_RS14020

5. 5-Aminopentanamide amidohydrolase (rxn01630_c0), EC 3.5.1.30
   H2O + 5-Aminopentanamide -> NH3 + 5-Aminopentanoate  (cytosol)
   Genes: DESDE_RS01350

Genes: DESDE_RS00795, DESDE_RS06195, DESDE_RS04795, DESDE_RS11275, DESDE_RS11265, DESDE_RS18900, DESDE_RS17470, DESDE_RS14020, DESDE_RS01350